AGORA2 Escherichia coli KTE96: Fatty acid oxidation
Organism: Escherichia coli KTE96
10 reactions and 8 genes.

1. acetyl-CoA C-acyltransferase (butanoyl-CoA) (r), EC 2.3.1.16
   Acetyl-CoA + Butanoyl-CoA <=> 3-Oxohexanoyl-CoA + CoA  (cytosol)
   Genes: (A1WG_RS19705 or A1WG_RS19140 or A1WG_RS12630) or (A1WG_RS19705 or A1WG_RS12630 or A1WG_RS17105 or A1WG_RS19140)
   MetaNetX MNXR343

2. acetyl-CoA C-acyltransferase (hexanoyl-CoA) (r), EC 2.3.1.16
   Acetyl-CoA + Hexanoyl-CoA (n-C6:0CoA) <=> 3-Oxooctanoyl-CoA + CoA  (cytosol)
   Genes: A1WG_RS19140 or A1WG_RS12630 or A1WG_RS19705
   MetaNetX MNXR344

3. acetyl-CoA C-acyltransferase (octanoyl-CoA) (r), EC 2.3.1.16
   Acetyl-CoA + Octanoyl-CoA (n-C8:0CoA) <=> 3-Oxodecanoyl-CoA + CoA  (cytosol)
   Genes: A1WG_RS12630 or A1WG_RS19140 or A1WG_RS19705
   MetaNetX MNXR345

4. acetyl-CoA C-acyltransferase (decanoyl-CoA) (r), EC 2.3.1.16
   Acetyl-CoA + Decanoyl-CoA (n-C10:0CoA) <=> 3-Oxododecanoyl-CoA + CoA  (cytosol)
   Genes: A1WG_RS19705 or A1WG_RS19140 or A1WG_RS12630
   MetaNetX MNXR346

5. acetyl-CoA C-acyltransferase (dodecanoyl-CoA) (r), EC 2.3.1.16
   Acetyl-CoA + Dodecanoyl-CoA (n-C12:0CoA) <=> 3-Oxotetradecanoyl-CoA + CoA  (cytosol)
   Genes: A1WG_RS12630 or A1WG_RS19140 or A1WG_RS19705
   MetaNetX MNXR347

6. acetyl-CoA C-acyltransferase (tetradecanoyl-CoA) (r), EC 2.3.1.16
   Acetyl-CoA + Tetradecanoyl-CoA (n-C14:0CoA) <=> 3-oxopalmitoyl-CoA(4-) + CoA  (cytosol)
   Genes: A1WG_RS19140 or A1WG_RS12630 or A1WG_RS19705
   MetaNetX MNXR348

7. Acetyl Coenzyme A Acp Transacylase, EC 2.3.1.38
   acyl carrier protein + Acetyl-CoA <=> Acetyl-ACP + CoA  (cytosol)
   Genes: A1WG_RS04020 and A1WG_RS04040
   MetaNetX MNXR35617

8. Butyrobetainyl-CoA conversion to crotonobetainyl-CoA
   gamma-butyrobetainyl-CoA + NAD+ <=> crotonobetainyl-CoA + H+ + NADH  (cytosol)

9. crotonobetainyl-CoA: carnitine CoA transferase, EC 2.8.3.21
   L-Carnitine + crotonobetainyl-CoA <=> L-Carnitinyl-CoA + crotonobetaine  (cytosol)
   Genes: A1WG_RS09050
   MetaNetX MNXR94174

10. Malonyl Coenzyme A-Acp Transacylase, EC 2.3.1.85
   acyl carrier protein + Malonyl-CoA <=> CoA + Malonyl-[acyl-carrier protein]  (cytosol)
   Genes: A1WG_RS04035
   MetaNetX MNXR35619